One subsystem of metaCycRxns (SysBioChalmers/RAVEN), a genome-scale metabolic model of an organism or community that the file does not name: 4 reactions.

1. L-glutamate 5-semialdehyde dehydratase (spontaneous)
   1-Pyrroline-5-carboxylate + H+ + H2O <=> L-Glutamate5-semialdehyde

2. L-Proline:NAD+ 5-oxidoreductase, EC 1.5.1.2
   1-Pyrroline-5-carboxylate + NADH-P-OR-NOP + 2 H+ => NAD(P)+ + L-Proline

3. ATP:L-glutamate 5-phosphotransferase, EC 2.7.2.11
   ATP + L-Glutamate => ADP + L-Glutamyl 5-phosphate

4. L-Glutamate-5-semialdehyde:NADP+ 5-oxidoreductase (phosphorylationg), EC 1.2.1.41
   L-Glutamyl 5-phosphate + NADPH + H+ => L-Glutamate5-semialdehyde + NADP + Phosphate

Subsystem: L-proline biosynthesis I